# Thiamine metabolism - Mycolicibacterium gilvum Spyr1
KEGG pathway msp00730
Organism: Mycolicibacterium gilvum Spyr1 (Prokaryotes > Bacteria > Actinomycetota > Mycolicibacterium)
Genes are placed on KEGG's reference pathway by orthology. The organism may not use every step.
Class: Metabolism > Metabolism of cofactors and vitamins

## Thiamine biosynthesis, prokaryotes, AIR (+ DXP/glycine) => TMP/TPP (module M00895, partly present)
1. Sulfur-carrier protein => Adenylyl-[sulfur-carrier protein]. Reaction R07459. No gene is listed for this step.
2. Adenylyl-[sulfur-carrier protein] => Thiocarboxy-[sulfur-carrier protein]. Reaction R07461. No gene is listed for this step.
3. New starting compound: Glycine => Iminoglycine. Glycine + Oxygen <=> Iminoglycine + Hydrogen peroxide (R07463, EC 1.4.3.19). Catalysed by glycine oxidase: Mspyr1_05810.
4. 1-Deoxy-D-xylulose 5-phosphate + Iminoglycine + Thiocarboxy-[sulfur-carrier protein] => 2-[(2R,5Z)-2-Carboxy-4-methylthiazol-5(2H)-ylidene]ethyl phosphate. 1-Deoxy-D-xylulose 5-phosphate + Iminoglycine + Thiocarboxy-[sulfur-carrier protein] <=> 2-[(2R,5Z)-2-Carboxy-4-methylthiazol-5(2H)-ylidene]ethyl phosphate + Sulfur-carrier protein + 2 H2O (R10247, EC 2.8.1.10). Catalysed by thiazole synthase: Mspyr1_05830.
5. 2-[(2R,5Z)-2-Carboxy-4-methylthiazol-5(2H)-ylidene]ethyl phosphate => 2-(2-Carboxy-4-methylthiazol-5-yl)ethyl phosphate. Reaction R09977. No gene is listed for this step.
6. New starting compound: Aminoimidazole ribotide => 4-Amino-2-methyl-5-(phosphooxymethyl)pyrimidine. Aminoimidazole ribotide + S-Adenosyl-L-methionine <=> 4-Amino-2-methyl-5-(phosphooxymethyl)pyrimidine + 5'-Deoxyadenosine + L-Methionine + Formate + CO (R03472, EC 4.1.99.17). Catalysed by phosphomethylpyrimidine synthase: Mspyr1_00780.
7. 4-Amino-2-methyl-5-(phosphooxymethyl)pyrimidine => 4-Amino-5-hydroxymethyl-2-methylpyrimidine diphosphate. ATP + 4-Amino-2-methyl-5-(phosphooxymethyl)pyrimidine <=> ADP + 4-Amino-5-hydroxymethyl-2-methylpyrimidine diphosphate (R04509, EC 2.7.4.7). Catalysed by hydroxymethylpyrimidine/phosphomethylpyrimidine kinase: Mspyr1_05970.
8. 4-Amino-5-hydroxymethyl-2-methylpyrimidine diphosphate + 2-(2-Carboxy-4-methylthiazol-5-yl)ethyl phosphate => Thiamin monophosphate. 4-Amino-5-hydroxymethyl-2-methylpyrimidine diphosphate + 2-(2-Carboxy-4-methylthiazol-5-yl)ethyl phosphate <=> Thiamin monophosphate + Diphosphate + CO2 (R10712, EC 2.5.1.3). Catalysed by thiamine-phosphate pyrophosphorylase: Mspyr1_05790.
9. Thiamin monophosphate => Thiamin diphosphate. ATP + Thiamin monophosphate <=> ADP + Thiamin diphosphate (R00617, EC 2.7.4.16). Catalysed by thiamine-monophosphate kinase: Mspyr1_35590.

## Thiamine salvage pathway, HMP/HET => TMP (module M00899, partly present)
1. 5-(2-Hydroxyethyl)-4-methylthiazole => 4-Methyl-5-(2-phosphooxyethyl)thiazole. Reaction R04448. No gene is listed for this step.
2. New starting compound: 4-Amino-5-hydroxymethyl-2-methylpyrimidine => 4-Amino-2-methyl-5-(phosphooxymethyl)pyrimidine. ATP + 4-Amino-5-hydroxymethyl-2-methylpyrimidine <=> ADP + 4-Amino-2-methyl-5-(phosphooxymethyl)pyrimidine (R03471, EC 2.7.1.49). Catalysed by hydroxymethylpyrimidine/phosphomethylpyrimidine kinase: Mspyr1_05970.
3. 4-Amino-2-methyl-5-(phosphooxymethyl)pyrimidine => 4-Amino-5-hydroxymethyl-2-methylpyrimidine diphosphate. Reaction R04509 (Mspyr1_05970), as in step 7 of module M00895.
4. 4-Amino-5-hydroxymethyl-2-methylpyrimidine diphosphate + 4-Methyl-5-(2-phosphooxyethyl)thiazole => Thiamin monophosphate. 4-Amino-5-hydroxymethyl-2-methylpyrimidine diphosphate + 4-Methyl-5-(2-phosphooxyethyl)thiazole <=> Diphosphate + Thiamin monophosphate (R03223, EC 2.5.1.3). Catalysed by thiamine-phosphate pyrophosphorylase: Mspyr1_05790.

## Further reactions
Thiamin monophosphate => Thiamine. Thiamin monophosphate + H2O <=> Thiamine + Orthophosphate (R02135, EC 3.1.3.100). Catalysed by ribosome biogenesis GTPase / thiamine phosphate phosphatase: Mspyr1_40290.
Thiamin diphosphate => Thiamin monophosphate. Thiamin diphosphate + H2O <=> Thiamin monophosphate + Orthophosphate (R00615, EC 3.6.1.-). Catalysed by ribosome biogenesis GTPase / thiamine phosphate phosphatase: Mspyr1_40290.
Thiamin diphosphate => Thiamin triphosphate. Thiamin diphosphate + ADP <=> Thiamin triphosphate + AMP (R11319, EC 2.7.4.3). Catalysed by adenylate kinase: Mspyr1_44390.
Thiamine => 4-Amino-5-hydroxymethyl-2-methylpyrimidine + 5-(2-Hydroxyethyl)-4-methylthiazole. Thiamine + H2O <=> 4-Amino-5-hydroxymethyl-2-methylpyrimidine + 5-(2-Hydroxyethyl)-4-methylthiazole + H+ (R02133, EC 3.5.99.2). Catalysed by thiaminase (transcriptional activator TenA): Mspyr1_25840.
4-Amino-5-aminomethyl-2-methylpyrimidine => 4-Amino-5-hydroxymethyl-2-methylpyrimidine. 4-Amino-5-aminomethyl-2-methylpyrimidine + H2O <=> 4-Amino-5-hydroxymethyl-2-methylpyrimidine + Ammonia (R09993, EC 3.5.99.2). Catalysed by thiaminase (transcriptional activator TenA): Mspyr1_25840.
D-Glyceraldehyde 3-phosphate + Pyruvate => 1-Deoxy-D-xylulose 5-phosphate. Pyruvate + D-Glyceraldehyde 3-phosphate <=> 1-Deoxy-D-xylulose 5-phosphate + CO2 (R05636, EC 2.2.1.7). Catalysed by 1-deoxy-D-xylulose-5-phosphate synthase: Mspyr1_32680.
[Enzyme]-cysteine + L-Cysteine => [Enzyme]-S-sulfanylcysteine. [Enzyme]-cysteine + L-Cysteine <=> [Enzyme]-S-sulfanylcysteine + L-Alanine (R07460, EC 2.8.1.7). Catalysed by cysteine desulfurase: Mspyr1_36010.
